# Pinene, camphor and geraniol degradation - Afipia carboxidovorans OM5 (Goettingen)
KEGG pathway ocg00907
Organism: Afipia carboxidovorans OM5 (Goettingen) (Prokaryotes > Bacteria > Alphaproteobacteria > Afipia)
The steps and any description are KEGG's general ones. This genome's genes are matched to them by orthology.
Class: Metabolism > Metabolism of terpenoids and polyketides

Reactions:
- 7-Methyl-3-oxo-6-octenoyl-CoA => 5-Methylhex-4-enoyl-CoA. 7-Methyl-3-oxo-6-octenoyl-CoA + CoA <=> 5-Methylhex-4-enoyl-CoA + Acetyl-CoA (R08091, EC 2.3.1.16). Catalysed by acetyl-CoA acyltransferase: fadA1 (OCA5_c06900).
- (2E)-5-Methylhexa-2,4-dienoyl-CoA => 3-Hydroxy-5-methylhex-4-enoyl-CoA. (2E)-5-Methylhexa-2,4-dienoyl-CoA + H2O <=> 3-Hydroxy-5-methylhex-4-enoyl-CoA (R08093, EC 4.2.1.17). Catalysed by 3-hydroxyacyl-CoA dehydrogenase / enoyl-CoA hydratase / 3-hydroxybutyryl-CoA epimerase: fadJ (OCA5_c27450).
- 3-Hydroxy-5-methylhex-4-enoyl-CoA => 5-Methyl-3-oxo-4-hexenoyl-CoA. 3-Hydroxy-5-methylhex-4-enoyl-CoA + NAD+ <=> 5-Methyl-3-oxo-4-hexenoyl-CoA + NADH + H+ (R08094, EC 1.1.1.35). Catalysed by 3-hydroxyacyl-CoA dehydrogenase / enoyl-CoA hydratase / 3-hydroxybutyryl-CoA epimerase: fadJ.
- 5-Methyl-3-oxo-4-hexenoyl-CoA => 3-Methylcrotonyl-CoA. 5-Methyl-3-oxo-4-hexenoyl-CoA + CoA <=> 3-Methylcrotonyl-CoA + Acetyl-CoA (R08095, EC 2.3.1.16). Catalysed by acetyl-CoA acyltransferase: fadA1.
- cis-2-Methyl-5-isopropylhexa-2,5-dienoyl-CoA => 3-Hydroxy-2,6-dimethyl-5-methylene-heptanoyl-CoA. cis-2-Methyl-5-isopropylhexa-2,5-dienoyl-CoA + H2O <=> 3-Hydroxy-2,6-dimethyl-5-methylene-heptanoyl-CoA (R06411, EC 4.2.1.17). Catalysed by 3-hydroxyacyl-CoA dehydrogenase / enoyl-CoA hydratase / 3-hydroxybutyryl-CoA epimerase: fadJ.
- trans-2-Methyl-5-isopropylhexa-2,5-dienoyl-CoA => 3-Hydroxy-2,6-dimethyl-5-methylene-heptanoyl-CoA. trans-2-Methyl-5-isopropylhexa-2,5-dienoyl-CoA + H2O <=> 3-Hydroxy-2,6-dimethyl-5-methylene-heptanoyl-CoA (R06412, EC 4.2.1.17). Catalysed by 3-hydroxyacyl-CoA dehydrogenase / enoyl-CoA hydratase / 3-hydroxybutyryl-CoA epimerase: fadJ.
- Links (R)-(+)-Citronellal and Citronellate. (R)-(+)-Citronellal + NAD+ + H2O <=> Citronellate + NADH + H+ (R08087, EC 1.2.1.-). Catalysed by citronellol/citronellal dehydrogenase: OCA5_c01870.
- Links (S)-(-)-Citronellal and Citronellate. (S)-(-)-Citronellal + NAD+ + H2O <=> Citronellate + NADH + H+ (R08096, EC 1.2.1.-). Catalysed by citronellol/citronellal dehydrogenase: OCA5_c01870.
- Links beta-Citronellol and (R)-(+)-Citronellal. beta-Citronellol + NAD+ <=> (R)-(+)-Citronellal + NADH + H+ (R10125, EC 1.1.1.-). Catalysed by citronellol/citronellal dehydrogenase: OCA5_c01870.
- Links (-)-Citronellol and (S)-(-)-Citronellal. (-)-Citronellol + NAD+ <=> (S)-(-)-Citronellal + NADH + H+ (R10126, EC 1.1.1.-). Catalysed by citronellol/citronellal dehydrogenase: OCA5_c01870.
